One subsystem of EMBL GEMs Streptococcus parauberis KCTC 11537, a genome-scale metabolic model of Streptococcus parauberis KCTC 11537: 9 reactions and 10 genes.
The model file names no subsystems; reactions are grouped by the subsystem or pathway that their identifiers have in BiGG, VMH, KEGG or MetaCyc, so a group may be only a fragment of its pathway.

1. D-serine dehydrogenase
   NADP+ + D-Serine ⇌ 2-Aminomalonate semialdehyde + H+ + NADPH  (cytosol)
   Genes: WP_003106803.1

2. L-serine dehydrogenase, EC 1.1.1.276
   NADP+ + L-Serine ⇌ 2-Aminomalonate semialdehyde + H+ + NADPH  (cytosol)
   Genes: WP_003106803.1 or WP_013794085.1

3. Glycerate kinase, EC 2.7.1.31
   ATP + (R)-Glycerate → D-Glycerate 2-phosphate + ADP + H+  (cytosol)
   Genes: WP_003108523.1

4. Phosphoglycerate dehydrogenase, EC 1.1.1.95
   3-Phospho-D-glycerate + NAD+ → 3-Phosphohydroxypyruvate + H+ + NADH  (cytosol)
   Genes: WP_013794268.1

5. Phosphoserine transaminase, EC 2.6.1.52
   3-Phosphohydroxypyruvate + L-Glutamate → 2-Oxoglutarate + O-Phospho-L-serine  (cytosol)
   Genes: WP_003106251.1

6. Phosphoserine phosphatase (L-serine), EC 3.1.3.3
   H2O + O-Phospho-L-serine → Phosphate + L-Serine  (cytosol)
   Genes: WP_003103097.1 or WP_003104464.1

7. Glycine hydroxymethyltransferase, reversible, EC 2.1.2.1
   L-Serine + 5,6,7,8-Tetrahydrofolate ⇌ Glycine + H2O + 5,10-Methylenetetrahydrofolate  (cytosol)
   Genes: WP_013793901.1

8. L-serine deaminase, EC 4.3.1.19
   L-Serine → Ammonium + Pyruvate  (cytosol)
   Genes: WP_003105129.1 and WP_003105469.1

9. L-threonine dehydrogenase, EC 1.1.1.103
   NAD+ + L-Threonine → L-2-Amino-3-oxobutanoate + H+ + NADH  (cytosol)

Subsystem: Glycine and Serine Metabolism